Valine, leucine and isoleucine degradation in Lactobacillus helveticus
Subsystem of 1587.750 (emmamglass/ProbioticsAndWomensHealth), a genome-scale metabolic model of Lactobacillus helveticus. It holds 11 reactions and 4 genes.
The model file names no subsystems; reactions are grouped by the subsystem or pathway that their identifiers have in BiGG, VMH, KEGG or MetaCyc, so a group may be only a fragment of its pathway.
The model names genes by KEGG entries, such as dex:HWD60_13890. These are probably homologs, not this organism's own genes.

1. (S)-3-Hydroxyisobutyryl-CoA hydro-lyase (rxn02949_c), EC 4.2.1.17
   Methacrylyl-CoA + H2O ⇌ (S)-3-Hydroxyisobutyryl-CoA  (cytosol)
   Genes: dex:HWD60_13890

2. Enoyl-Coa Hydratase, 3-Hydroxyisovaleryl-Coa Forming (rxn35541_c), EC 4.2.1.17
   Dimethylacryloyl-CoA + H2O ⇌ 3-Hydroxyisovaleryl-CoA  (cytosol)
   Genes: dex:HWD60_13890

3. Unsaturated Acyl-Coa Hydratase (rxn37861_c), EC 4.2.1.17
   2-methyl-3-hydroxy-butyryl-CoA ⇌ Tiglyl-CoA + H2O  (cytosol)
   Genes: dex:HWD60_13890

4. 3-Hydroxy-2-methylpropanoate:NAD+ oxidoreductase (rxn35544_c), EC 1.1.1.31, 1.1.1.35
   (2R)-3-hydroxy-2-methylpropanoate + NAD ⇌ (2S)-2-methyl-3-oxopropanoate + NADH + H+  (cytosol)
   Genes: lhr:R0052_05675

5. Valine Transaminase (rxn38055_c), EC 2.6.1.42, 2.6.1.6
   L-Valine + 2-Oxoglutarate ⇌ 3-Methyl-2-oxobutanoate + L-Glutamate  (cytosol)
   Genes: lhr:R0052_04375

6. Isoleucine Transaminase (rxn38053_c), EC 2.6.1.42
   L-Isoleucine + 2-Oxoglutarate ⇌ 3MOP + L-Glutamate  (cytosol)
   Genes: lhr:R0052_04375

7. BRANCHED-CHAINAMINOTRANSFERLEU-RXN (rxn38054_c), EC 2.6.1.42, 2.6.1.6, 2.6.1.67
   L-Leucine + 2-Oxoglutarate ⇌ 4MOP + L-Glutamate  (cytosol)
   Genes: lhr:R0052_04375

8. 3-methyl-2-oxobutanoate dehydrogenase, 4-Methyl-2-oxopentanoate transforming (rxn35554_c), EC 1.2.4.4
   TPP + H+ + 4MOP ⇌ 3-Methyl-1-hydroxybutyl-TPP + CO2  (cytosol)
   Genes: app:CAP2UW1_1243

9. 3-methyl-2-oxobutanoate dehydrogenase, 3-Methyl-2-oxopentanoate transforming (rxn35553_c), EC 1.2.4.4
   TPP + H+ + 3MOP ⇌ 2-Methyl-1-hydroxybutyl-TPP + CO2  (cytosol)
   Genes: app:CAP2UW1_1243

10. 3-methyl-2-oxobutanoate dehydrogenase (rxn35549_c), EC 1.2.4.4
   TPP + H+ + 3-Methyl-2-oxobutanoate ⇌ CO2 + 2-Methyl-1-hydroxypropyl-TPP  (cytosol)
   Genes: app:CAP2UW1_1243

11. 3-methyl-2-oxobutanoate dehydrogenase, 2-Methyl-1-hydroxypropyl-ThPP transforming (rxn35551_c), EC 1.2.4.4
   2-Methyl-1-hydroxypropyl-TPP + Lipoamide ⇌ TPP + S-(2-Methylpropionyl)-dihydrolipoamide  (cytosol)
   Genes: app:CAP2UW1_1243